GCA_000018045.1 (dienerlab/2026_strain_course): UMP biosynthesis III
Organism: an organism or community that the file does not name
7 reactions and 7 genes.

1. hydrogen-carbonate:L-glutamine amido-ligase (ADP-forming, carbamate-phosphorylating) (rxn00414_c0), EC 6.3.5.5
   H2O + 2 ATP + L-Glutamine + H2CO3 => Phosphate + 2 H+ + 2 ADP + L-Glutamate + Carbamoylphosphate  (cytosol)
   Genes: CP000822_1_2789 and CP000822_1_2790
   KEGG R00575; MetaNetX MNXR96485

2. Carbamoyl-phosphate:L-aspartate carbamoyltransferase (rxn01018_c0), EC 2.1.3.2
   Carbamoylphosphate + L-Aspartate <=> Phosphate + H+ + N-Carbamoyl-L-aspartate  (cytosol)
   Genes: CP000822_1_2965 or CP000822_1_2966
   KEGG R01397; MetaNetX MNXR96080

3. (S)-Dihydroorotate amidohydrolase (rxn01465_c0), EC 3.5.2.3
   H2O + S-Dihydroorotate <=> H+ + N-Carbamoyl-L-aspartate  (cytosol)
   Genes: CP000822_1_1660
   KEGG R01993; MetaNetX MNXR97428

4. Orotidine-5'-phosphate:diphosphate phospho-alpha-D-ribosyl-transferase (rxn01362_c0), EC 2.4.2.10
   PRPP + Orotate => PPi + H+ + Orotidylic acid  (cytosol)
   Genes: CP000822_1_4234
   KEGG R01870; MetaNetX MNXR102231

5. orotidine-5'-phosphate carboxy-lyase (UMP-forming) (rxn00710_c0), EC 4.1.1.23
   H+ + Orotidylic acid => CO2 + UMP  (cytosol)
   Genes: CP000822_1_1138
   KEGG R00965; MetaNetX MNXR102190

6. rxn07456 (rxn07456_c0), EC 6.3.5.5
   NH3 + 2 ATP + H2CO3 => Phosphate + 2 H+ + 2 ADP + Carbamoylphosphate  (cytosol)
   Genes: CP000822_1_2789 and CP000822_1_2790
   KEGG R07641; MetaNetX MNXR96486

7. 5-fluorouridine monophosphate:diphosphate phospho-alpha-D-ribosyl-transferase (rxn11759_c0), EC 2.4.2.10
   PRPP + 5-FU => PPi + 5-Fluorouridine monophosphate  (cytosol)
   Genes: CP000822_1_4234
   KEGG R08231; MetaNetX MNXR95071